Fructose and mannose metabolism in Enterococcus faecalis 599
Subsystem of AGORA2 Enterococcus faecalis 599, a genome-scale metabolic model of Enterococcus faecalis 599, version 2.01. It holds 21 reactions and 35 genes.

1. ATP:erythritol 4-phosphotransferase
   ATP + Erythritol <-> ADP + D-Erythritol 4-phosphate  (cytosol)
   Genes: HMPREF1327_RS12920 or WP_002357138.1

2. Fructose-2, 6-Bisphosphate 2-Phosphatase, EC 3.1.3.46
   beta-D-fructofuranose 2,6-bisphosphate(4-) + Water -> D-Fructose 6-phosphate + hydrogenphosphate  (cytosol)
   Genes: WP_002415222.1 or WP_002392521.1 or HMPREF1327_RS07050
   KEGG R02731; MetaNetX MNXR99466

3. ADP:D-fructose-6-phosphate 1-phosphotransferase
   ADP + D-Fructose 6-phosphate <-> AMP + D-Fructose 1,6-bisphosphate + proton  (cytosol)
   Genes: WP_002355101.1 or HMPREF1327_RS08525

4. ITP:D-fructose-6-phosphate 1-phosphotransferase
   D-Fructose 6-phosphate + ITP(3-) <-> D-Fructose 1,6-bisphosphate + proton + IDP(3-)  (cytosol)
   Genes: HMPREF1327_RS17170

5. mannitol-1-phosphate 5-dehydrogenase, EC 1.1.1.17
   D-Mannitol 1-phosphate + Nicotinamide adenine dinucleotide <-> D-Fructose 6-phosphate + proton + Nicotinamide adenine dinucleotide - reduced  (cytosol)
   Genes: (WP_002355280.1 or HMPREF1327_RS12065) or (HMPREF1327_RS12065 or WP_002355280.1)
   MetaNetX MNXR83262

6. Mannose-6-Phosphate Isomerase, EC 5.3.1.8
   D-Mannose 6-phosphate <-> D-Fructose 6-phosphate  (cytosol)
   Genes: HMPREF1327_RS09810 or WP_002359619.1
   KEGG R01819; MetaNetX MNXR101382

7. sorbitol-6-phosphate dehydrogenase, EC 1.1.1.140
   Nicotinamide adenine dinucleotide + D-Sorbitol 6-phosphate <-> D-Fructose 6-phosphate + proton + Nicotinamide adenine dinucleotide - reduced  (cytosol)
   Genes: (WP_002376273.1 or HMPREF1327_RS10360) or (WP_002376273.1 or HMPREF1327_RS10360)
   MetaNetX MNXR84172

8. UTP:D-Fructose-6-Phosphate 1-Phosphotransferase
   D-Fructose 6-phosphate + UTP -> D-Fructose 1,6-bisphosphate + proton + UDP  (cytosol)
   Genes: HMPREF1327_RS17170
   MetaNetX MNXR105312

9. Fucokinase, EC 2.7.1.52
   ATP + L-fucose -> ADP + L-Fucose 1-phosphate + proton  (cytosol)
   Genes: HMPREF1327_RS16945 or WP_002363177.1 or WP_002355534.1 or HMPREF1327_RS17065
   MetaNetX MNXR99595

10. Hexokinase (D-Mannose:ATP), EC 2.7.1.1, 2.7.1.7
   ATP + D-Mannose -> ADP + proton + D-Mannose 6-phosphate  (cytosol)
   Rhea 11031; KEGG R01326; MetaNetX MNXR95795

11. Phosphomannomutase, EC 5.4.2.8
   D-Mannose 1-phosphate <-> D-Mannose 6-phosphate  (cytosol)
   Genes: HMPREF1327_RS17425
   Rhea 11143; KEGG R01818; MetaNetX MNXR101729

12. L-rhamnose isomerase, EC 5.3.1.14
   L-Rhamnose <-> L-Rhamnulose  (cytosol)
   Genes: (HMPREF1327_RS11965 or WP_002377913.1) or (WP_002377913.1 or HMPREF1327_RS11965)
   MetaNetX MNXR4630

13. rhamnulokinase, EC 2.7.1.5
   ATP + L-Rhamnulose -> ADP + proton + L-Rhamnulose 1-phosphate  (cytosol)
   Genes: WP_002377912.1 or HMPREF1327_RS11970
   MetaNetX MNXR4631

14. Rhamnulose-1-phosphate aldolase, EC 4.1.2.19
   L-Rhamnulose 1-phosphate <-> Dihydroxyacetone phosphate + (S)-lactaldehyde  (cytosol)
   Genes: HMPREF1327_RS11960 or WP_002363003.1
   MetaNetX MNXR84117

15. D-Fructose 1-Phosphate D-Glyceraldehyde-3-Phosphate-Lyase, EC 4.1.2.13
   D-Fructose 1-phosphate <-> Dihydroxyacetone phosphate + D-Glyceraldehyde  (cytosol)
   Genes: HMPREF1327_RS06385
   Rhea 30854; KEGG R02568; MetaNetX MNXR99460

16. Triokinase, EC 2.7.1.28
   ATP + D-Glyceraldehyde -> ADP + Glyceraldehyde 3-phosphate + proton  (cytosol)
   Genes: WP_002356517.1 or HMPREF1327_RS09555
   KEGG R01059; MetaNetX MNXR104940

17. salicylaldehyde:NAD+ oxidoreductase
   Water + Nicotinamide adenine dinucleotide + Salicylaldehyde <-> 2 proton + Nicotinamide adenine dinucleotide - reduced + Salicylic acid, o-Hydroxybenzoic acid  (cytosol)
   Genes: WP_002381968.1 or HMPREF1327_RS06310

18. xylose isomerase, EC 5.3.1.5
   D-glucose <-> D-Fructose  (cytosol)
   Genes: HMPREF1327_RS14915 or WP_002357685.1
   MetaNetX MNXR93649

19. Hexokinase (D-Fructose:ATP), EC 2.7.1.1, 2.7.1.4
   ATP + D-Fructose -> ADP + D-Fructose 6-phosphate + proton  (cytosol)
   Genes: WP_002385993.1 or HMPREF1327_RS06330
   KEGG R00867; MetaNetX MNXR100614

20. Ketohexokinase, EC 2.7.1.3
   ATP + D-Fructose -> ADP + D-Fructose 1-phosphate + proton  (cytosol)
   Genes: HMPREF1327_RS07755
   Rhea 18148; KEGG R00866; MetaNetX MNXR100936

21. UTP:D-Tagatose 6-phosphate 1-phosphotransferase
   D-Tagatose 6-phosphate + UTP <-> proton + D-Tagatose 1,6-biphosphate + UDP  (cytosol)
   Genes: HMPREF1327_RS17170

Genes: WP_002355101.1, HMPREF1327_RS08525, HMPREF1327_RS12920, WP_002357138.1, HMPREF1327_RS06385, WP_002415222.1, WP_002392521.1, HMPREF1327_RS07050, HMPREF1327_RS16945, WP_002363177.1, WP_002355534.1, HMPREF1327_RS17065, WP_002385993.1, HMPREF1327_RS06330, HMPREF1327_RS17170, HMPREF1327_RS07755, WP_002355280.1, HMPREF1327_RS12065, HMPREF1327_RS09810, WP_002359619.1, HMPREF1327_RS17425, HMPREF1327_RS11965, WP_002377913.1, WP_002377912.1, HMPREF1327_RS11970, HMPREF1327_RS11960, WP_002363003.1, WP_002376273.1, HMPREF1327_RS10360, WP_002381968.1, HMPREF1327_RS06310, WP_002356517.1, HMPREF1327_RS09555, HMPREF1327_RS14915, WP_002357685.1